One subsystem of AGORA2 Escherichia coli KTE97, a genome-scale metabolic model of Escherichia coli KTE97, version 2.01: 4 reactions and 2 genes.

reaction | equation | compartment | EC | gene rule | PMID
Coniferyl aldehyde:NADP oxidoreductase | Coniferaldehyde + H2O + NADP+ <-> Ferulate + 2 H+ + NADPH | cytosol | - | WI1_RS16990 or WP_000173201.1 | -
Coniferyl aldehyde:NAD oxidoreductase | Coniferaldehyde + H2O + NAD+ <-> Ferulate + 2 H+ + NADH | cytosol | - | WP_000173201.1 or WI1_RS16990 | -
sinapoyl aldehyde:NADP oxidoreductase | H2O + NADP+ + Sinapaldehyde <-> 2 H+ + NADPH + Sinapate | cytosol | - | WP_000173201.1 or WI1_RS16990 | -
sinapoyl aldehyde:NAD oxidoreductase | H2O + NAD+ + Sinapaldehyde <-> 2 H+ + NADH + Sinapate | cytosol | - | WP_000173201.1 or WI1_RS16990 | -

Genes: WI1_RS16990, WP_000173201.1

Subsystem: Phenylpropanoid biosynthesis